Cardiolipin Biosynthesis CL(8:0/11:0/i-13:0/16:0) (SMP0228623)

Organism: Homo sapiens
Category: Metabolite Pathway / Metabolic

Description
Cardiolipin (CL) is an important component of the inner mitochondrial membrane where it constitutes about 20% of the total lipid composition. It is essential for the optimal function of numerous enzymes that are involved in mitochondrial energy metabolism (Wikipedia). Cardiolipin biosynthesis occurs mainly in the mitochondria, but there also exists an alternative synthesis route for CDP-diacylglycerol that takes place in the endoplasmic reticulum. This second route may supplement this pathway. All membrane-localized enzymes are coloured dark green in the image. First, dihydroxyacetone phosphate (or glycerone phosphate) from glycolysis is used by the cytosolic enzyme glycerol-3-phosphate dehydrogenase [NAD(+)] to synthesize sn-glycerol 3-phosphate. Second, the mitochondrial outer membrane enzyme glycerol-3-phosphate acyltransferase esterifies an acyl-group to the sn-1 position of sn-glycerol 3-phosphate to form 1-acyl-sn-glycerol 3-phosphate (lysophosphatidic acid or LPA). Third, the enzyme 1-acyl-sn-glycerol-3-phosphate acyltransferase converts LPA into phosphatidic acid (PA or 1,2-diacyl-sn-glycerol 3-phosphate) by esterifying an acyl-group to the sn-2 position of the glycerol backbone. PA is then transferred to the inner mitochondrial membrane to continue cardiolipin synthesis. Fourth, magnesium-dependent phosphatidate cytidylyltransferase catalyzes the conversion of PA into CDP-diacylglycerol. Fifth, CDP-diacylglycerol--glycerol-3-phosphate 3-phosphatidyltransferase synthesizes phosphatidylglycerophosphate (PGP). Sixth, phosphatidylglycerophosphatase and protein-tyrosine phosphatase dephosphorylates PGP to form phosphatidylglycerol (PG). Last, cardiolipin synthase catalyzes the synthesis of cardiolipin by transferring a phosphatidyl group from a second CDP-diacylglycerol to PG. It requires a divalent metal cation cofactor.

Reactions among these elements
1. Dihydroxyacetone phosphate + NADH => Glycerol 3-phosphate + NAD; catalysed by Glycerol-3-phosphate dehydrogenase [NAD(+)], cytoplasmic (GPD1)
2. Octanoyl-CoA + Glycerol 3-phosphate => Coenzyme A + LysoPA(8:0/0:0); catalysed by Glycerol-3-phosphate acyltransferase (GPAM)

Proteins
Glycerol-3-phosphate dehydrogenase [NAD(+)], cytoplasmic (GPD1, P21695); 1-Acyl-sn-glycerol-3-phosphate acyltransferase epsilon (AGPAT5, Q9NUQ2); Phosphatidate cytidylyltransferase 2 (CDS2, O95674); CDP-diacylglycerol--glycerol-3-phosphate 3-phosphatidyltransferase, mitochondrial (PGS1, Q32NB8); Phosphatidylglycerophosphatase and protein-tyrosine phosphatase 1 (PTPMT1, Q8WUK0); Cardiolipin synthase (CRLS1, Q9UJA2); Glycerol-3-phosphate acyltransferase

Genes in the diagram
GPAM

Metabolites
Coenzyme A; Cytidine monophosphate; Cytidine triphosphate; Dihydroxyacetone phosphate; Glycerol 3-phosphate; Hydrogen Ion; LysoPA(8:0/0:0); NAD; NADH; Octanoyl-CoA; PG(16:0/16:0); Phosphate; Pyrophosphate; Undecanoyl-CoA; Water

References
PMID 16678169, PMID 21173190, PMID 22409430, PMID 18238778, PMID 16460752, PMID 24549054, PMID 7772607, PMID 14702039, PMID 17974005